Pentose phosphate pathway in an organism or community that the file does not name
Subsystem of bin.3.orig (franciscozorrilla/metaGEM), a genome-scale metabolic model of an organism or community that the file does not name. It holds 7 reactions and 4 genes.
The model file names no subsystems; reactions are grouped by the subsystem or pathway that their identifiers have in BiGG, VMH, KEGG or MetaCyc, so a group may be only a fragment of its pathway.

1. Glucose 6 phosphate isomerase, EC 5.3.1.9
   D-Glucose 6-phosphate <-> Beta D glucose 6 phosphate  (cytosol)
   Genes: NODE_505_length_5292_cov_3_185984

2. Ribose-5-phosphate isomerase, EC 5.3.1.6
   Alpha-D-Ribose 5-phosphate <-> D-Ribulose 5-phosphate  (cytosol)

3. Ribulose 5-phosphate 3-epimerase, EC 5.1.3.1
   D-Ribulose 5-phosphate <-> D-Xylulose 5-phosphate  (cytosol)
   Genes: NODE_819_length_3910_cov_3_151751

4. Transketolase, EC 2.2.1.1
   Alpha-D-Ribose 5-phosphate + D-Xylulose 5-phosphate <-> Glyceraldehyde 3-phosphate + Sedoheptulose 7-phosphate  (cytosol)
   Genes: NODE_34_length_24106_cov_3_368675

5. Transketolase, EC 2.2.1.1
   D-Erythrose 4-phosphate + D-Xylulose 5-phosphate <-> D-Fructose 6-phosphate + Glyceraldehyde 3-phosphate  (cytosol)
   Genes: NODE_34_length_24106_cov_3_368675

6. Phosphofructokinase (s7p), EC 2.7.1.11
   ATP + Sedoheptulose 7-phosphate -> ADP + H+ + Sedoheptulose 1,7-bisphosphate  (cytosol)
   Genes: NODE_350_length_6458_cov_3_527409

7. Sedoheptulose-bisphosphatase, EC 3.1.3.37
   H2O + Sedoheptulose 1,7-bisphosphate -> Phosphate + Sedoheptulose 7-phosphate  (cytosol)